Carbohydrates and related molecules in Lactobacillus saerimneri DSM 16049
Subsystem of EMBL GEMs Lactobacillus saerimneri DSM 16049, a genome-scale metabolic model of Lactobacillus saerimneri DSM 16049. It holds 4 reactions and 3 genes.
The model file names no subsystems; reactions are grouped by the subsystem or pathway that their identifiers have in BiGG, VMH, KEGG or MetaCyc, so a group may be only a fragment of its pathway.

1. Arabinose reductase, EC 1.1.1.2, 1.1.1.21
   L-Arabinose + H+ + Nicotinamide adenine dinucleotide phosphate - reduced <=> Nicotinamide adenine dinucleotide phosphate + L Arabinitol  (cytosol)
   Genes: WP_081654753.1

2. Glyoxalate carboligase, EC 4.1.1.47
   2 Glyoxylate + H+ => CO2 + 2 Hydroxy 3 oxopropanoate  (cytosol)

3. 2 hydroxy 3 oxopropionate reductase  NAD, EC 1.1.1, 1.1.1.60
   (R)-Glycerate + Nicotinamide adenine dinucleotide <=> H+ + Nicotinamide adenine dinucleotide - reduced + 2 Hydroxy 3 oxopropanoate  (cytosol)
   Genes: WP_027826446.1

4. Maltodextrin glucosidase  dextrin
   2 H2O + Dextrin => 2 D-Glucose  (cytosol)
   Genes: WP_027827205.1